One subsystem of Path2Models BMID000000140440, a genome-scale metabolic model of Helicobacter pylori (strain PeCan4): 5 reactions and 3 genes.
The model assigns no subsystems; reactions are grouped by the KEGG pathway of their KEGG reaction, so a group may be only a fragment of its pathway. Arrows are two-way because the pipeline did not curate directions.

1. Acetyl-CoA:acetyl-CoA C-acetyltransferase, EC 2.3.1.16, 2.3.1.9
   CoA + acetoacetyl-CoA(4-) ⇌ 2 acetyl-CoA(4-)  (intracellular)
   Genes: HPPC_03330
   KEGG R00238

2. acetaldehyde:NAD+ oxidoreductase (CoA-acetylating), EC 1.2.1.10
   H(+) + NADH(2-) + acetyl-CoA(4-) ⇌ CoA + acetaldehyde + NAD(+)  (intracellular)
   KEGG R00228

3. Catechol:oxygen 2,3-oxidoreductase (decyclizing), EC 1.13.11.2
   H(+) + 2-Hydroxymuconate semialdehyde ⇌ H(+) + catechol + dioxygen  (intracellular)
   KEGG R00816

4. 2-hydroxymuconate-semialdehyde formylhydrolase, EC 3.7.1.9
   2-Hydroxymuconate semialdehyde + H2O ⇌ H(+) + formate + 2-Hydroxy-2,4-pentadienoate  (intracellular)
   Genes: MetaCyc_GH9T_722_MONOMER
   KEGG R02604

5. R03966, EC 5.3.2.-, 5.3.2.6
   (3E)-2-oxohex-3-enedioate ⇌ (3E)-2-oxohex-3-enedioate  (intracellular)
   Genes: HPPC_04655
   KEGG R03966

Subsystem: Benzoate degradation